# Bacterial chemotaxis - Mycolicibacterium gilvum Spyr1
KEGG pathway msp02030
Organism: Mycolicibacterium gilvum Spyr1 (Prokaryotes > Bacteria > Actinomycetota > Mycolicibacterium)
The steps and any description are KEGG's general ones. This genome's genes are matched to them by orthology.
Class: Cellular Processes > Cell motility

## Genes
- Mspyr1_51880: chemotaxis response regulator containing a CheY-like receiver domain and a methylesterase domain [K03412; EC 3.1.1.61, 3.5.1.44]
- Mspyr1_51890: methylase of chemotaxis methyl-accepting protein [K00575; EC 2.1.1.80]
